One subsystem of 360115.5 (emmamglass/PATHGENN), a genome-scale metabolic model of Coxiella burnetii RSA 331: 17 reactions and 20 genes.
The model file names no subsystems; reactions are grouped by the subsystem or pathway that their identifiers have in BiGG, VMH, KEGG or MetaCyc, so a group may be only a fragment of its pathway.
Identifiers like cbu:CBU_1743 are KEGG genes, often of other species, which seem to stand in for this genome's matching genes.

1. sedoheptulose 7-phosphate isomerase, EC 5.3.1.28
   Sedoheptulose7-phosphate ⇌ D-Glycero-D-manno-heptose7-phosphate  (cytosol)
   Genes: cbu:CBU_1743 or cbs:COXBURSA331_A0792

2. D-glycero-D-manno-heptose 7-phosphate kinase, EC 2.7.1.167
   ATP + D-Glycero-D-manno-heptose7-phosphate ⇌ ADP + H+ + D-Glycero-D-manno-heptose1-7-bisphosphate  (cytosol)
   Genes: cbu:CBU_1655 or msc:BN69_2081

3. D-Glycero-Beta-D-Manno-Heptose 1,7-Bisphosphate 7-Phosphohydrolase, EC 3.1.3.82
   D-Glycero-D-manno-heptose1-7-bisphosphate + H2O ⇌ D-Glycero-D-manno-heptose1-phosphate + Phosphate  (cytosol)
   Genes: cbu:CBU_1996 or cbs:COXBURSA331_A0791

4. D-glycero-D-manno-hepose 1-phosphate adenyltransferase, EC 2.7.7.70
   ATP + D-Glycero-D-manno-heptose1-phosphate → ADP-D-glycero-D-manno-heptose + PPi  (cytosol)
   Genes: cbu:CBU_1655 or msc:BN69_2081

5. D-glycero-alpha-D-manno-heptose 7-phosphate aldose-ketose-isomerase, EC 5.3.1.28
   Sedoheptulose7-phosphate ⇌ (5R)-5-[(1R)-1-hydroxy-2-(phosphonatooxy)ethyl]-alpha-D-lyxopyranose  (cytosol)
   Genes: cbu:CBU_1743 or cbs:COXBURSA331_A0792

6. Udp-2,3-Diacylglucosamine Pyrophosphatase, EC 3.6.1.54
   UDP-2,3-bis(3-hydroxytetradecanoyl)glucosamine + H2O → Lipid X + 2 H+ + UMP  (cytosol)
   Genes: cbu:CBU_1489

7. Udp-2,3-Bis(3-Hydroxytetradecanoyl)Glucosamine:2,3-Bis-(3-Hydroxytetradecanoyl)-Alpha-D-Glucosaminyl-1-Phosphate 2,3-Bis(3-Hydroxytetradecanoyl)-Glucosaminyltransferase, EC 2.4.1.182
   UDP-2,3-bis(3-hydroxytetradecanoyl)glucosamine + Lipid X ⇌ Lipid A disaccharide + UDP  (cytosol)
   Genes: bacc:BRDCF_p905 or cbu:CBU_0620

8. Lipid-A 4'-Kinase, EC 2.7.1.130
   Lipid A disaccharide + ATP ⇌ Lipid IV(A) + ADP + H+  (cytosol)
   Genes: net:Neut_2110 or cbs:COXBURSA331_A1092

9. Cmp-3-Deoxy-D-Manno-Oct-2-Ulosonate:Lipid Iva 3-Deoxy-D-Manno-Oct-2-Ulosonate Transferase, EC 2.4.99.12
   CMP-KDO + Lipid IV(A) ⇌ KDO-lipid IV(A) + CMP + H+  (cytosol)
   Genes: hor:Hore_18890 or hhl:Halha_2401 or cbu:CBU_0063

10. Cmp-3-Deoxy-D-Manno-Oct-2-Ulosonate:(Kdo)-Lipid Iva 3-Deoxy-D-Manno-Oct-2-Ulosonate Transferase, EC 2.4.99.13
   KDO-lipid IV(A) + CMP-KDO ⇌ kdo2-lipid iva + CMP + H+  (cytosol)
   Genes: hor:Hore_18890 or hhl:Halha_2401 or cbu:CBU_0063

11. D-Glycero-Alpha-D-Manno-Heptose 1,7-Bisphosphate 7-Phosphohydrolase, EC 3.1.3.83
   (5R)-5-[(1R)-1-hydroxy-2-(phosphonatooxy)ethyl]-1-O-phosphonato-alpha-D-lyxopyranose + H2O ⇌ 1-O-phosphonato-D-glycero-alpha-D-manno-heptopyranose + Phosphate  (cytosol)
   Genes: cbu:CBU_1996 or cbs:COXBURSA331_A0791

12. 2-Dehydro-3-deoxy-D-octonate-8-phosphate, EC 2.5.1.55, 4.1.2.16
   H2O + Phosphoenolpyruvate + D-Arabinose5-phosphate → Phosphate + 3-Deoxy-D-manno-octulosonate8-phosphate  (cytosol)
   Genes: cbs:COXBURSA331_A1866

13. 3-Deoxy-Manno-Octulosonate-8-Phosphatase, EC 3.1.3.45
   3-Deoxy-D-manno-octulosonate8-phosphate + H2O → Phosphate + KDO  (cytosol)
   Genes: cbu:CBU_0749

14. CTP:3-deoxy-D-manno-octulosonate cytidylyltransferase, EC 2.7.7.38
   KDO + CTP → CMP-KDO + PPi + H+  (cytosol)
   Genes: cbs:COXBURSA331_A0589

15. (3R)-3-Hydroxymyristoyl-[Acyl-Carrier Protein]:Udp-3-O-[(3R)-3-Hydroxymyristoyl]-Alpha-D-Glucosamine N-Acetyltransferase, EC 2.3.1.191
   UDP-2,3-bis(3-hydroxytetradecanoyl)glucosamine + ACP ⇌ UDP-3-O-(beta-hydroxymyristoyl)-D-glucosamine + HMA  (cytosol)
   Genes: cbu:CBU_0613

16. LpxC deacetylase, EC 3.5.1.108
   UDP-3-O-(beta-hydroxymyristoyl)-N-acetylglucosamine + H2O ⇌ Acetate + UDP-3-O-(beta-hydroxymyristoyl)-D-glucosamine  (cytosol)
   Genes: cbu:CBU_0142

17. (R)-3-Hydroxytetradecanoly-[Acyl-Carrier-Protein]:Udp-N-Acetyl-Glucosamine 3-O-(3-Hydroxytetradecanoyl)Transferase, EC 2.3.1.129
   UDP-N-acetylglucosamine + H+ + HMA ⇌ UDP-3-O-(beta-hydroxymyristoyl)-N-acetylglucosamine + ACP  (cytosol)
   Genes: cbu:CBU_0615

Subsystem: Lipopolysaccharide biosynthesis